Thiamine metabolism in Lacticaseibacillus rhamnosus
Subsystem of Lactobacillus rhamnosus strain 116 (Tjmoutinho/Lactobacillus), a genome-scale metabolic model of Lacticaseibacillus rhamnosus. It holds 7 reactions and 8 genes.
The model file names no subsystems; reactions are grouped by the subsystem or pathway that their identifiers have in BiGG, VMH, KEGG or MetaCyc, so a group may be only a fragment of its pathway.

reaction | equation | compartment | EC | gene rule | PMID
ATP:thiamine diphosphotransferase | ATP + Thiamin <=> AMP + TPP + H+ | cytosol | 2.7.6.2 | 47715__SBML_DOTWSBML_DOT__peg_._1007 | -
ATP:thiamin-phosphate phosphotransferase | ATP + H+ + Thiamine phosphate <=> ADP + TPP | cytosol | 2.7.4.16 | 47715__SBML_DOTWSBML_DOT__peg_._2882 | -
Thiamin hydrolase | H2O + Thiamin => H+ + Toxopyrimidine + 4-Methyl-5--2-hydroxyethyl-thiazole | cytosol | 3.5.99.2 | 47715__SBML_DOTWSBML_DOT__peg_._1153 or 47715__SBML_DOTWSBML_DOT__peg_._1710 | -
ATP:4-amino-5-hydroxymethyl-2-methylpyrimidine 5-phosphotransferase | ATP + Toxopyrimidine <=> ADP + H+ + 4-Amino-5-phosphomethyl-2-methylpyrimidine | cytosol | 2.7.1.49 | 47715__SBML_DOTWSBML_DOT__peg_._1157 or 47715__SBML_DOTWSBML_DOT__peg_._1314 | -
ATP:4-amino-2-methyl-5-phosphomethylpyrimidine phosphotransferase | ATP + H+ + 4-Amino-5-phosphomethyl-2-methylpyrimidine <=> ADP + 4-Amino-2-methyl-5-diphosphomethylpyrimidine | cytosol | 2.7.4.7 | 47715__SBML_DOTWSBML_DOT__peg_._1157 or 47715__SBML_DOTWSBML_DOT__peg_._1314 | -
2-methyl-4-amino-5-hydroxymethylpyrimidine-diphosphate:4-methyl-5-(2-phosphoethyl)-thiazole 2-methyl-4-aminopyridine-5-methenyltransferase | 4-Methyl-5--2-phosphoethyl-thiazole + 4-Amino-2-methyl-5-diphosphomethylpyrimidine <=> PPi + Thiamine phosphate | cytosol | 2.5.1.3 | 47715__SBML_DOTWSBML_DOT__peg_._1156 | -
ATP:4-methyl-5-(2-hydroxyethyl)-thiazole 2-phosphotransferase | ATP + 4-Methyl-5--2-hydroxyethyl-thiazole <=> ADP + H+ + 4-Methyl-5--2-phosphoethyl-thiazole | cytosol | 2.7.1.50 | 47715__SBML_DOTWSBML_DOT__peg_._1155 | -

Genes: 47715__SBML_DOTWSBML_DOT__peg_._1156, 47715__SBML_DOTWSBML_DOT__peg_._1157, 47715__SBML_DOTWSBML_DOT__peg_._1314, 47715__SBML_DOTWSBML_DOT__peg_._1007, 47715__SBML_DOTWSBML_DOT__peg_._1153, 47715__SBML_DOTWSBML_DOT__peg_._1710, 47715__SBML_DOTWSBML_DOT__peg_._1155, 47715__SBML_DOTWSBML_DOT__peg_._2882